AGORA2 Escherichia coli KTE158: NAD metabolism
Organism: Escherichia coli KTE158
20 reactions and 27 genes.

1. L-aspartate oxidase, EC 1.4.3.16
   L-aspartate + H2O + O2 → Hydrogen peroxide + Ammonium + Oxaloacetate  (cytosol)
   Genes: WP_001094406.1 or A31C_RS06540

2. L-aspartate oxidase, EC 1.4.3.16
   L-aspartate + Fumarate → H+ + Iminoaspartate + Succinate  (cytosol)

3. quinolinate synthase, EC 4.1.99.-
   Dihydroxyacetone phosphate + Iminoaspartate → 2 H2O + phosphate + quinolinate(2-)  (cytosol)
   Genes: 1182731.3.1458.peg

4. Nicotinate-Nucleotide Diphosphorylase (Carboxylating), EC 2.4.2.19
   2 H+ + 5-Phospho-alpha-D-ribose 1-diphosphate + quinolinate(2-) → CO2 + Nicotinate D-ribonucleotide + Diphosphate  (cytosol)
   Genes: 1182731.3.733.peg

5. Nicotinate-Nucleotide Adenylyltransferase, EC 2.7.7.1, 2.7.7.18
   ATP + H+ + Nicotinate D-ribonucleotide → Deamino-NAD+ + Diphosphate  (cytosol)
   Genes: 1182731.3.1353_4.peg

6. NAD synthase (nh3), EC 6.3.1.5, 6.3.5.1
   ATP + Deamino-NAD+ + Ammonium → AMP + H+ + NAD+ + Diphosphate  (cytosol)
   Genes: 1182731.3.2546.peg

7. NAD Synthase (Glutamine-Hydrolysing), EC 6.3.5.1
   ATP + Deamino-NAD+ + L-glutamine + H2O → AMP + L-glutamate + H+ + NAD+ + Diphosphate  (cytosol)
   Genes: WP_000970165.1

8. Nicotinate-nucleotide dimethylbenzimidazole phosphoribosyltransferase, EC 2.4.2.21
   5,6-Dimethylbenzimidazole + Nicotinate D-ribonucleotide → N1-(5-Phospho-alpha-D-ribosyl)-5,6-dimethylbenzimidazole + H+ + Nicotinate  (cytosol)
   Genes: A31C_RS09520 or WP_001193776.1

9. NAPRTase, EC 2.4.2.11
   H+ + Nicotinate + 5-Phospho-alpha-D-ribose 1-diphosphate → Nicotinate D-ribonucleotide + Diphosphate  (cytosol)
   Genes: A31C_RS14745 or WP_001305916.1

10. Nicotinate D-Ribonucleotide Phosphohydrolase, EC 3.1.3.-, 3.1.3.5
   H2O + Nicotinate D-ribonucleotide → Nicotinate D-ribonucleoside + phosphate  (cytosol)
   Genes: A31C_RS22300 or A31C_RS17400

11. nucleotide phosphatase, EC 2.4.2.1
   H+ + Nicotinate + alpha-D-Ribose 1-phosphate ⇌ Nicotinate D-ribonucleoside + phosphate  (cytosol)
   Genes: A31C_RS20000 or WP_000224877.1

12. L-aspartate oxidase, EC 1.4.3.16
   L-aspartate + O2 → Hydrogen peroxide + H+ + Iminoaspartate  (cytosol)
   Genes: 1182731.3.3414.peg

13. NAD Kinase, EC 2.7.1.23
   ATP + NAD+ → ADP + H+ + NADP+  (cytosol)
   Genes: A31C_RS06345

14. NAD kinase (dTTP), EC 2.7.1.23
   dTTP + NAD+ → dTDP + H+ + NADP+  (cytosol)
   Genes: A31C_RS06345

15. NADP phosphatase, EC 3.1.3.-, 3.1.3.1, 3.1.3.2
   H2O + NADP+ → NAD+ + phosphate  (cytosol)
   Genes: WP_001309561.1

16. nicotinamide-nucleotide adenylyltransferase, EC 2.7.7.1, 2.7.7.18
   ATP + H+ + NMN → NAD+ + Diphosphate  (cytosol)
   Genes: A31C_RS19970 or A31C_RS16445

17. NMN phosphatase, EC 3.1.3.2
   ADP + H+ + NMN → ATP + N-Ribosylnicotinamide  (cytosol)
   Genes: A31C_RS19970 or A31C_RS19775

18. Purine-Nucleoside Phosphorylase, EC 2.4.2.-, 2.4.2.1
   phosphate + N-Ribosylnicotinamide ⇌ H+ + Nicotinamide + alpha-D-Ribose 1-phosphate  (cytosol)
   Genes: A31C_RS20000 or WP_000224877.1

19. nicotinamidase, EC 3.5.1.19
   H2O + Nicotinamide → Nicotinate + Ammonium  (cytosol)
   Genes: A31C_RS10580

20. NAD(P) transhydrogenase (B-specific), EC 1.6.1.1
   NAD+ + NADPH ⇌ NADH + NADP+  (cytosol)
   Genes: (WP_001120810.1 or A31C_RS22195) or A31C_RS11400 or (A31C_RS11405 or WP_000014036.1)